Path2Models BMID000000140330: Naphthalene degradation
Organism: Nostoc sp. (strain PCC 7120 / UTEX 2576)
2 reactions and 2 genes.
The model assigns no subsystems; reactions are grouped by the KEGG pathway of their KEGG reaction, so a group may be only a fragment of its pathway. Arrows are two-way because the pipeline did not curate directions.

- H(+) + NADH(2-) + 1-naphthaldehyde <=> (1-naphthyl)methanol + NAD(+) in the intracellular. 1-hydroxymethylnaphthalene:NAD+ oxidoreductase (EC 1.1.1.1), encoded by all0879 or all2810.
- H(+) + NADH(2-) + 2-naphthaldehyde <=> (2-naphthyl)methanol + NAD(+) in the intracellular. (2-naphthyl)methanol:NAD+ oxidoreductase (EC 1.1.1.1, 1.1.1.90), encoded by all0879 or all2810.